One subsystem of bin_41 (hariszaf/microbetag), a genome-scale metabolic model of an organism or community that the file does not name: 5 reactions.
The model file names no subsystems; reactions are grouped by the subsystem or pathway that their identifiers have in BiGG, VMH, KEGG or MetaCyc, so a group may be only a fragment of its pathway.

- 2,3-Dihydroxybenzoate [cytosol] + H+ [cytosol] -> 2,3-dihydroxybenzoate [extracellular space]. DH23t, no gene assigned.
Boundary reactions, extracellular space, leaves the system: Acetamide; 2,3-diaminopropionate.
Boundary reactions, cytosol, both ways: Biotin.
Boundary reactions, extracellular space, both ways: Thiamin.

Subsystem: Transport of unknown mechanism